Terpenoid backbone biosynthesis in Propionibacterium acnes ATCC 11828
Subsystem of Path2Models BMID000000142458, a genome-scale metabolic model of Propionibacterium acnes ATCC 11828. It holds 17 reactions and 12 genes.
The model assigns no subsystems; reactions are grouped by the KEGG pathway of their KEGG reaction, so a group may be only a fragment of its pathway. Arrows are two-way because the pipeline did not curate directions.

1. 1-Deoxy-D-xylulose-5-phosphate pyruvate-lyase (carboxylating) (MNXR1819_i), EC 2.2.1.7
   H(+) + pyruvate + D-glyceraldehyde 3-phosphate <=> CO(2) + 1-deoxy-D-xylulose 5-phosphate(2-)  (intracellular)
   Genes: TIIST44_09310

2. 1-Deoxy-D-xylulose-5-phosphate isomeroreductase (MNXR1818_i), EC 1.1.1.267
   H(+) + NADPH + 1-deoxy-D-xylulose 5-phosphate(2-) <=> 2-C-methyl-D-erythritol 4-phosphate(2-) + NADP(+)  (intracellular)
   Genes: TIIST44_00555

3. CTP: 2-C-Methyl-D-erythritol 4-phosphate cytidylyltransferase (MNXR3483_i), EC 2.7.7.60
   H(+) + diphosphate(3-) + 4-CDP-2-C-methyl-D-erythritol(2-) <=> H(+) + 2-C-methyl-D-erythritol 4-phosphate(2-) + CTP(3-)  (intracellular)
   Genes: TIIST44_06480

4. dimethyallyl diphosphate:NADP+ oxidoreductase (MNXR57608_i), EC 1.17.1.2
   Dimethylallyl diphosphate + H2O + NADP(+) <=> H(+) + NADPH + 1-hydroxy-2-methyl-2-(E)-butenyl 4-diphosphate  (intracellular)
   Genes: TIIST44_11610

5. (E)-4-hydroxy-3-methylbut-2-en-1-yl-diphosphate:oxidized ferredoxin oxidoreductase (hydrating) (MNXR57061_i), EC 1.17.7.1
   H(+) + 2-C-methyl-D-erythritol 2,4-cyclic diphosphate(2-) + 2 reduced ferredoxin <=> 2 oxidized ferredoxin + H2O + 1-hydroxy-2-methyl-2-(E)-butenyl 4-diphosphate  (intracellular)
   Genes: TIIST44_00525

6. R08210 (MNXR55241_i), EC 1.17.1.2
   Dimethylallyl diphosphate + H2O + NAD(+) <=> H(+) + NADH(2-) + 1-hydroxy-2-methyl-2-(E)-butenyl 4-diphosphate  (intracellular)
   Genes: TIIST44_11610

7. isopentenyl-diphosphate:NAD(P)+ oxidoreductase (MNXR57060_i), EC 1.17.1.2
   H2O + NADP(+) + Isopentenyl diphosphate <=> H(+) + NADPH + 1-hydroxy-2-methyl-2-(E)-butenyl 4-diphosphate  (intracellular)
   Genes: TIIST44_11610

8. isopentenyl-diphosphate:NAD+ oxidoreductase (MNXR55660_i), EC 1.17.1.2
   H2O + NAD(+) + Isopentenyl diphosphate <=> H(+) + NADH(2-) + 1-hydroxy-2-methyl-2-(E)-butenyl 4-diphosphate  (intracellular)
   Genes: TIIST44_11610

9. ATP:4-(Cytidine 5'-diphospho)-2-C-methyl-D-erythritol 2-phosphotransferase (MNXR1102_i), EC 2.7.1.148
   H(+) + 4-CDP-2-C-methyl-D-erythritol 2-phosphate + ADP <=> 4-CDP-2-C-methyl-D-erythritol(2-) + ATP  (intracellular)
   Genes: TIIST44_07415

10. 2-Phospho-4-(cytidine 5'-diphospho)-2-C-methyl-D-erythritol CMP-lyase (cyclizing) (MNXR3474_i), EC 4.6.1.12
   4-CDP-2-C-methyl-D-erythritol 2-phosphate <=> 2-C-methyl-D-erythritol 2,4-cyclic diphosphate(2-) + CMP  (intracellular)
   Genes: TIIST44_06485

11. Isopentenyl-diphosphate delta3-delta2-isomerase (MNXR55657_i), EC 5.3.3.2
   Dimethylallyl diphosphate <=> Isopentenyl diphosphate  (intracellular)
   Genes: TIIST44_03285

12. GPPSYN-RXN (MNXR55238_i), EC 2.5.1.1, 2.5.1.10, 2.5.1.29
   Dimethylallyl diphosphate + Isopentenyl diphosphate <=> Geranyl diphosphate + diphosphate(3-)  (intracellular)
   Genes: TIIST44_10785

13. Z-farnesyl diphosphate synthase (MNXR57259_i), EC 2.5.1.68
   3 H(+) + Geranyl diphosphate + Isopentenyl diphosphate <=> diphosphate(3-) + (2Z,6E)-Farnesyl diphosphate  (intracellular)
   Genes: TIIST44_11650

14. Geranyl-diphosphate:isopentenyl-diphosphate geranyltrans-transferase (MNXR55607_i), EC 2.5.1.1, 2.5.1.10, 2.5.1.29
   Geranyl diphosphate + Isopentenyl diphosphate <=> diphosphate(3-) + Farnesyl diphosphate  (intracellular)
   Genes: TIIST44_10785

15. (2E,6E)-farnesyl-diphosphate:isopentenyl-diphosphate cistransferase (adding 8 isopentenyl units) (MNXR55990_i), EC 2.5.1.31
   Farnesyl diphosphate + 8 Isopentenyl diphosphate <=> 8 diphosphate(3-) + Undecaprenyl diphosphate  (intracellular)
   Genes: TIIST44_09940

16. trans,trans-Farnesyl-diphosphate:isopentenyl-diphosphate farnesyltranstransferase (MNXR55435_i), EC 2.5.1.29
   Farnesyl diphosphate + Isopentenyl diphosphate <=> diphosphate(3-) + Geranylgeranyl diphosphate  (intracellular)
   Genes: TIIST44_10785

17. (2E,6E)-farnesyl-diphosphate:isopentenyl-diphosphate farnesyltranstransferase (adding 4 isopentenyl units) (MNXR57009_i), EC 2.5.1.30
   Farnesyl diphosphate + 4 Isopentenyl diphosphate <=> 4 diphosphate(3-) + all-trans-Heptaprenyl diphosphate  (intracellular)
   Genes: TIIST44_02390

Genes: TIIST44_09310, TIIST44_00555, TIIST44_06480, TIIST44_07415, TIIST44_06485, TIIST44_00525, TIIST44_11610, TIIST44_03285, TIIST44_10785, TIIST44_11650, TIIST44_09940, TIIST44_02390